PST_pao1_temp_biomass (gregmedlock/psy_recon): Vitamin B6 metabolism
Organism: an organism or community that the file does not name
8 reactions and 5 genes.
The model file names no subsystems; reactions are grouped by the subsystem or pathway that their identifiers have in BiGG, VMH, KEGG or MetaCyc, so a group may be only a fragment of its pathway.

reaction | equation | compartment | EC | gene rule | PMID
rxn00124_c0: ATP:pyridoxal 5'-phosphotransferase | ATP + Pyridoxal <-> ADP + Pyridoxal phosphate + H+ | cytosol | 2.7.1.35 | PSPTO_5521 | -
rxn01331_c0: D-erythrose 4-phosphate:NAD+ oxidoreductase | H2O + NAD + D-Erythrose4-phosphate -> NADH + 2 H+ + 4-Phosphoerythronate | cytosol | 1.2.1.72 | PSPTO_0386 | -
rxn02939_c0: 4-phospho-D-erythronate:NAD+ 2-oxidoreductase | NAD + 4-Phosphoerythronate <-> NADH + H+ + 2-Oxo-3-hydroxy-4-phosphobutanoate | cytosol | 1.1.1.290 | PSPTO_2019 | -
rxn03445_c0: O-Phospho-4-hydroxy-L-threonine:2-oxoglutarate aminotransferase | 2-Oxoglutarate + 4-(Phosphonooxy)-threonine <-> L-Glutamate + 2-Oxo-3-hydroxy-4-phosphobutanoate | cytosol | 2.6.1.52 | PSPTO_1746 | -
rxn01396_c0: ATP:pyridoxine 5'-phosphotransferase | ATP + Pyridoxol <-> ADP + H+ + Pyridoxine phosphate | cytosol | 2.7.1.-, 2.7.1.35 | PSPTO_5521 | -
rxn00209_c0: Pyridoxine 5-phosphate:oxygen oxidoreductase (deaminating) | O2 + Pyridoxine phosphate -> Pyridoxal phosphate + H2O2 | cytosol | 1.4.3.5 | PSPTO_4116 | -
rxn01807_c0: ATP:pyridoxal 5'-phosphotransferase | ATP + PM <-> ADP + H+ + Pyridoxamine phosphate | cytosol | 2.7.1.35 | PSPTO_5521 | -
rxn00208_c0: Pyridoxamine-5'-phosphate:oxygen oxidoreductase (deaminating) | H2O + O2 + Pyridoxamine phosphate -> NH3 + Pyridoxal phosphate + H2O2 | cytosol | 1.4.3.5 | PSPTO_4116 | -